One subsystem of AA3 (Toepfer-Lab/C7-maize-syncom), a genome-scale metabolic model of an organism or community that the file does not name: 4 reactions and 4 genes.
The model file names no subsystems; reactions are grouped by the subsystem or pathway that their identifiers have in BiGG, VMH, KEGG or MetaCyc, so a group may be only a fragment of its pathway.

1. Arabino-3-hexulose-6-P Isomerase
   D-Fructose 6-phosphate -> Arabino-3-hexulose-6-P  (cytosol)
   Genes: WP_079235800.1

2. Ribulose-5-P Synthetase
   Arabino-3-hexulose-6-P -> Formaldehyde + D-Ribulose 5-phosphate  (cytosol)
   Genes: WP_079238857.1

3. Aldose 1-epimerase, EC 5.1.3.3
   Alpha D-glucose <-> D-Glucose  (cytosol)
   Genes: WP_079238602.1

4. Tagatose-6-phosphate kinase
   ATP + D-Tagatose 6-phosphate -> ADP + D-Tagatose 1,6-biphosphate + H+  (cytosol)
   Genes: WP_079237478.1

Genes: WP_079235800.1, WP_079238602.1, WP_079238857.1, WP_079237478.1

Subsystem: Carbohydrate Metabolism